Microbial metabolism in diverse environments - Salmonella enterica subsp. enterica serovar Typhi Ty21a (part 1 of 2)
KEGG pathway sent01120
Organism: Salmonella enterica subsp. enterica serovar Typhi Ty21a (Prokaryotes > Bacteria > Enterobacteria > Salmonella)
Derived from the reference map by orthology, which does not show that the pathway is active here.
Class: Pathway map

[Pentose phosphate pathway (Pentose phosphate cycle) (module M00004, complete in this genome)]
Step 1: beta-D-Glucose 6-phosphate <=> D-Glucono-1,5-lactone 6-phosphate. beta-D-Glucose 6-phosphate + NADP+ <=> D-Glucono-1,5-lactone 6-phosphate + NADPH + H+ (R02736, EC 1.1.1.363, 1.1.1.49). Catalysed by glucose-6-phosphate 1-dehydrogenase: TY21A_05050. Alternatively: beta-D-Glucose 6-phosphate + NAD+ <=> D-Glucono-1,5-lactone 6-phosphate + NADH + H+ (R10907, EC 1.1.1.363). Catalysed by glucose-6-phosphate 1-dehydrogenase: TY21A_05050.
Step 2: D-Glucono-1,5-lactone 6-phosphate <=> 6-Phospho-D-gluconate. D-Glucono-1,5-lactone 6-phosphate + H2O <=> 6-Phospho-D-gluconate (R02035, EC 3.1.1.31). Catalysed by 6-phosphogluconolactonase: TY21A_10685.
Step 3: 6-Phospho-D-gluconate <=> D-Ribulose 5-phosphate. 6-Phospho-D-gluconate + NADP+ <=> D-Ribulose 5-phosphate + CO2 + NADPH + H+ (R01528, EC 1.1.1.44). Catalysed by 6-phosphogluconate dehydrogenase: TY21A_04015. Alternatively: 6-Phospho-D-gluconate + NAD+ <=> D-Ribulose 5-phosphate + CO2 + NADH + H+ (R10221, EC 1.1.1.343). Catalysed by 6-phosphogluconate dehydrogenase: TY21A_04015.
Step 4: D-Ribulose 5-phosphate <=> D-Xylulose 5-phosphate (R01529, EC 5.1.3.1). Catalysed by ribulose-phosphate 3-epimerase: TY21A_17875, TY21A_20460.
Step 5: From the product of step 3: D-Ribulose 5-phosphate <=> D-Ribose 5-phosphate. D-Ribose 5-phosphate <=> D-Ribulose 5-phosphate (R01056, EC 5.3.1.6). Catalysed by ribose 5-phosphate isomerase A: TY21A_15075.
Step 6: D-Ribose 5-phosphate + D-Xylulose 5-phosphate <=> Sedoheptulose 7-phosphate + D-Glyceraldehyde 3-phosphate. Sedoheptulose 7-phosphate + D-Glyceraldehyde 3-phosphate <=> D-Ribose 5-phosphate + D-Xylulose 5-phosphate (R01641, EC 2.2.1.1). Catalysed by transketolase: TY21A_01985, TY21A_02665, TY21A_02670, TY21A_15150.
Step 7: Sedoheptulose 7-phosphate + D-Glyceraldehyde 3-phosphate <=> D-Erythrose 4-phosphate + D-Fructose 6-phosphate (R08575, EC 2.2.1.2). Catalysed by transaldolase: TY21A_00030, TY21A_01990.
Step 8: D-Erythrose 4-phosphate + D-Xylulose 5-phosphate <=> D-Fructose 6-phosphate + D-Glyceraldehyde 3-phosphate. D-Fructose 6-phosphate + D-Glyceraldehyde 3-phosphate <=> D-Erythrose 4-phosphate + D-Xylulose 5-phosphate (R01067, EC 2.2.1.1). Catalysed by transketolase: TY21A_01985, TY21A_02665, TY21A_02670, TY21A_15150.
Step 9: D-Fructose 6-phosphate <=> alpha-D-Glucose 6-phosphate. alpha-D-Glucose 6-phosphate <=> D-Fructose 6-phosphate (R13199, EC 5.3.1.9). Catalysed by glucose-6-phosphate isomerase: pgi (TY21A_20980).
Step 10: alpha-D-Glucose 6-phosphate <=> beta-D-Glucose 6-phosphate (R02739, EC 5.1.3.15, 5.3.1.9). Catalysed by glucose-6-phosphate 1-epimerase: TY21A_05925; glucose-6-phosphate isomerase: pgi.

[Lysine degradation, bacteria, L-lysine => succinate (module M00956, complete in this genome)]
Step 1: L-Lysine <=> Cadaverine. L-Lysine <=> Cadaverine + CO2 (R00462, EC 4.1.1.18). Catalysed by lysine decarboxylase: TY21A_01215, TY21A_01510.
Step 2: Cadaverine <=> 5-Aminopentanal. Cadaverine + 2-Oxoglutarate <=> 5-Aminopentanal + L-Glutamate (R12214, EC 2.6.1.82). Catalysed by putrescine aminotransferase: TY21A_15885.
Step 3: 5-Aminopentanal <=> 5-Aminopentanoate. 5-Aminopentanal + NAD+ + H2O <=> 5-Aminopentanoate + NADH + H+ (R12215, EC 1.2.1.19). Catalysed by aminobutyraldehyde dehydrogenase: TY21A_07650.
Step 4: 5-Aminopentanoate <=> 5-Oxopentanoate. 5-Aminopentanoate + 2-Oxoglutarate <=> 5-Oxopentanoate + L-Glutamate (R02274, EC 2.6.1.48). Catalysed by 4-aminobutyrate aminotransferase / (S)-3-amino-2-methylpropionate transaminase / 5-aminovalerate transaminase: TY21A_13610.
Step 5: 5-Oxopentanoate <=> Glutarate. 5-Oxopentanoate + NAD+ + H2O <=> Glutarate + NADH + H+ (R02401, EC 1.2.1.20). Catalysed by succinate-semialdehyde dehydrogenase / glutarate-semialdehyde dehydrogenase: gabD (TY21A_13605).
Step 6: Glutarate + 2-Oxoglutarate <=> (S)-2-Hydroxyglutarate + Succinate. Glutarate + 2-Oxoglutarate + Oxygen <=> (S)-2-Hydroxyglutarate + Succinate + CO2 (R12216, EC 1.14.11.64). Catalysed by glutarate dioxygenase: TY21A_13595.
Step 7: (S)-2-Hydroxyglutarate <=> 2-Oxoglutarate. (S)-2-Hydroxyglutarate + Quinone <=> 2-Oxoglutarate + Hydroquinone (R12217, EC 1.1.5.13). Catalysed by (S)-2-hydroxyglutarate dehydrogenase: TY21A_13600.

[Ascorbate degradation, ascorbate => D-xylulose-5P (module M00550, complete in this genome)]
Step 1: Ascorbate <=> L-Ascorbate 6-phosphate. Protein N(pi)-phospho-L-histidine + Ascorbate <=> Protein histidine + L-Ascorbate 6-phosphate (R07671, EC 2.7.1.194). Catalysed by ascorbate PTS system EIIA or EIIAB component: TY21A_02650, TY21A_22575; ascorbate PTS system EIIB component: TY21A_02655, TY21A_10215, TY21A_22570; ascorbate PTS system EIIC component: ulaA (TY21A_02660), TY21A_10220, ulaA (TY21A_22560).
Step 2: L-Ascorbate 6-phosphate <=> 3-Dehydro-L-gulonate 6-phosphate. L-Ascorbate 6-phosphate + H2O <=> 3-Dehydro-L-gulonate 6-phosphate (R07677, EC 3.1.1.-). Catalysed by L-ascorbate 6-phosphate lactonase: TY21A_22555.
Step 3: 3-Dehydro-L-gulonate 6-phosphate <=> L-Xylulose 5-phosphate. 3-Dehydro-L-gulonate 6-phosphate + H+ <=> L-Xylulose 5-phosphate + CO2 (R07125, EC 4.1.1.85). Catalysed by 3-dehydro-L-gulonate-6-phosphate decarboxylase: sgbH (TY21A_19530), ulaD (TY21A_22580).
Step 4: L-Xylulose 5-phosphate <=> L-Ribulose 5-phosphate. L-Ribulose 5-phosphate <=> L-Xylulose 5-phosphate (R03244, EC 5.1.3.22). Catalysed by L-ribulose-5-phosphate 3-epimerase: TY21A_19525, TY21A_22585.
Step 5: L-Ribulose 5-phosphate <=> D-Xylulose 5-phosphate (R05850, EC 5.1.3.4). Catalysed by L-ribulose-5-phosphate 4-epimerase: araD (TY21A_00540), sgbE (TY21A_19520), sgaE (TY21A_22590).

[Methylcitrate cycle (module M00982, complete in this genome)]
Step 1: Oxaloacetate + Propanoyl-CoA <=> 2-Methylcitrate. 2-Methylcitrate + CoA <=> Propanoyl-CoA + Oxaloacetate + H2O (R00931, EC 2.3.3.5). Catalysed by 2-methylcitrate synthase: TY21A_12670.
Step 2: 2-Methylcitrate <=> 2-Methyl-trans-aconitate. Reaction R11263. No gene is listed for this step.
Step 3: 2-Methyl-trans-aconitate <=> (Z)-But-2-ene-1,2,3-tricarboxylate. Reaction R11264. No gene is listed for this step.
- Alternative to steps 2-3: 2-Methylcitrate <=> (Z)-But-2-ene-1,2,3-tricarboxylate. 2-Methylcitrate <=> (Z)-But-2-ene-1,2,3-tricarboxylate + H2O (R04424, EC 4.2.1.79). Catalysed by 2-methylcitrate dehydratase: prpD (TY21A_12665).
Step 4: (Z)-But-2-ene-1,2,3-tricarboxylate <=> (2S,3R)-3-Hydroxybutane-1,2,3-tricarboxylate. (2S,3R)-3-Hydroxybutane-1,2,3-tricarboxylate <=> (Z)-But-2-ene-1,2,3-tricarboxylate + H2O (R04425, EC 4.2.1.99). Catalysed by aconitate hydratase 2 / 2-methylisocitrate dehydratase: TY21A_00845; aconitate hydratase A / 2-methylisocitrate dehydratase: TY21A_08240.
Step 5: (2S,3R)-3-Hydroxybutane-1,2,3-tricarboxylate <=> Succinate. (2S,3R)-3-Hydroxybutane-1,2,3-tricarboxylate <=> Pyruvate + Succinate (R00409, EC 4.1.3.30). Catalysed by isocitrate/methylisocitrate lyase: TY21A_20910; methylisocitrate lyase: prpB (TY21A_12675).
Step 6: Succinate <=> Fumarate. Quinone + Succinate <=> Hydroquinone + Fumarate (R02164, EC 1.3.5.1). Catalysed by succinate dehydrogenase flavoprotein subunit: sdhA (TY21A_10880); succinate dehydrogenase iron-sulfur subunit: sdhB (TY21A_10875); succinate dehydrogenase cytochrome b subunit: sdhC (TY21A_10890); succinate dehydrogenase membrane anchor subunit: sdhD (TY21A_10885); succinate dehydrogenase flavoprotein subunit: TY21A_22370; succinate dehydrogenase iron-sulfur subunit: TY21A_22365; succinate dehydrogenase subunit C: TY21A_22360; succinate dehydrogenase subunit D: TY21A_22355.
Step 7: Fumarate <=> (S)-Malate. (S)-Malate <=> Fumarate + H2O (R01082, EC 4.2.1.2). Catalysed by fumarate hydratase D: TY21A_06390; fumarate hydratase, class I: TY21A_06775, TY21A_21400; fumarate hydratase, class II: fumC (TY21A_06780).
Step 8: (S)-Malate <=> Oxaloacetate. (S)-Malate + NAD+ <=> Oxaloacetate + NADH + H+ (R00342, EC 1.1.1.37). Catalysed by malate dehydrogenase: TY21A_16605.

[Entner-Doudoroff pathway, glucose-6P => glyceraldehyde-3P + pyruvate (module M00008, complete in this genome)]
Step 1: beta-D-Glucose 6-phosphate <=> D-Glucono-1,5-lactone 6-phosphate. Reaction R02736 (TY21A_05050), as in step 1 of module M00004.
Step 2: D-Glucono-1,5-lactone 6-phosphate <=> 6-Phospho-D-gluconate. Reaction R02035 (TY21A_10685), as in step 2 of module M00004.
Step 3: 6-Phospho-D-gluconate <=> 2-Dehydro-3-deoxy-6-phospho-D-gluconate. 6-Phospho-D-gluconate <=> 2-Dehydro-3-deoxy-6-phospho-D-gluconate + H2O (R02036, EC 4.2.1.12). Catalysed by phosphogluconate dehydratase: TY21A_05055.
Step 4: 2-Dehydro-3-deoxy-6-phospho-D-gluconate <=> D-Glyceraldehyde 3-phosphate + Pyruvate (R05605, EC 4.1.2.14). Catalysed by 2-dehydro-3-deoxyphosphogluconate aldolase / (4S)-4-hydroxy-2-oxoglutarate aldolase: TY21A_05060; 2-dehydro-3-deoxy-phosphogluconate aldolase: TY21A_19025.

[Assimilatory sulfate reduction, sulfate => H2S (module M00176, complete in this genome)]
Step 1: Sulfate <=> Adenylyl sulfate. ATP + Sulfate <=> Diphosphate + Adenylyl sulfate (R00529, EC 2.7.7.4). Catalysed by sulfate adenylyltransferase subunit 1: cysN (TY21A_14325); sulfate adenylyltransferase subunit 2: TY21A_14330.
Step 2: Adenylyl sulfate <=> 3'-Phosphoadenylyl sulfate. ATP + Adenylyl sulfate <=> ADP + 3'-Phosphoadenylyl sulfate (R00509, EC 2.7.1.25). Catalysed by adenylylsulfate kinase: TY21A_14320.
Step 3: 3'-Phosphoadenylyl sulfate <=> Sulfite. Thioredoxin + 3'-Phosphoadenylyl sulfate <=> Thioredoxin disulfide + Sulfite + Adenosine 3',5'-bisphosphate (R02021, EC 1.8.4.8). Catalysed by phosphoadenosine phosphosulfate reductase: TY21A_14395.
Step 4: Sulfite <=> Hydrogen sulfide. Hydrogen sulfide + 3 NADP+ + 3 H2O <=> Sulfite + 3 NADPH + 3 H+ (R00858, EC 1.8.1.2). Catalysed by sulfite reductase (NADPH) flavoprotein alpha-component: cysJ (TY21A_14405); sulfite reductase (NADPH) hemoprotein beta-component: TY21A_14400; anaerobic sulfite reductase subunit C: TY21A_01560; anaerobic sulfite reductase subunit A: TY21A_01570; anaerobic sulfite reductase subunit B: TY21A_01565.

[Dissimilatory nitrate reduction, nitrate => ammonia (module M00530, complete in this genome)]
Step 1: Nitrate => Nitrite. Nitrite + Acceptor + H2O <=> Nitrate + Reduced acceptor (R00798, EC 1.7.99.-). Catalysed by nitrate reductase / nitrite oxidoreductase, alpha subunit: TY21A_07560, TY21A_08505; nitrate reductase / nitrite oxidoreductase, beta subunit: TY21A_07565, TY21A_08500; nitrate reductase gamma subunit: TY21A_08490; nitrate reductase (cytochrome): TY21A_03075; nitrate reductase (cytochrome), electron transfer subunit: napB (TY21A_03095). Alternatively: Nitrate + Hydroquinone <=> Nitrite + Quinone + H2O (R09497, EC 1.7.5.1). Catalysed by nitrate reductase / nitrite oxidoreductase, alpha subunit: TY21A_07560, TY21A_08505; nitrate reductase / nitrite oxidoreductase, beta subunit: TY21A_07565, TY21A_08500; nitrate reductase gamma subunit: TY21A_08490. Alternatively: 2 Ferrocytochrome + Nitrate <=> 2 Ferricytochrome + Nitrite + H2O (R03071, EC 1.9.6.1). Catalysed by nitrate reductase (cytochrome): TY21A_03075.
Step 2: Nitrite <=> Ammonia. Ammonia + 3 NAD+ + 2 H2O <=> Nitrite + 3 NADH + 3 H+ (R00787, EC 1.7.1.15). Catalysed by nitrite reductase (NADH) large subunit: TY21A_20505; nitrite reductase (NADH) small subunit: nirD (TY21A_20500). Alternatively: Ammonia + 2 H2O + 6 Ferricytochrome c <=> Nitrite + 6 Ferrocytochrome c + 6 H+ (R05712, EC 1.7.2.2). Catalysed by nitrite reductase (cytochrome c-552): nrfA (TY21A_21260).

[Phosphate acetyltransferase-acetate kinase pathway, acetyl-CoA => acetate (module M00579, complete in this genome)]
Step 1: Acetyl-CoA <=> Acetyl phosphate. Acetyl-CoA + Orthophosphate <=> CoA + Acetyl phosphate (R00230, EC 2.3.1.8). Catalysed by phosphate acetyltransferase: TY21A_02680.
Step 2: Acetyl phosphate <=> Acetate. ATP + Acetate <=> ADP + Acetyl phosphate (R00315, EC 2.7.2.1). Catalysed by acetate kinase: TY21A_02685.

[Reductive pentose phosphate cycle (Calvin cycle) (module M00165, partly present)]
Step 1: CO2 + D-Ribulose 1,5-bisphosphate <=> 3-Phospho-D-glycerate. Reaction R00024. No gene is listed for this step.
Step 2: 3-Phospho-D-glycerate <=> 3-Phospho-D-glyceroyl phosphate. ATP + 3-Phospho-D-glycerate <=> ADP + 3-Phospho-D-glyceroyl phosphate (R01512, EC 2.7.2.3). Catalysed by phosphoglycerate kinase: pgk (TY21A_15110).
Step 3: 3-Phospho-D-glyceroyl phosphate <=> D-Glyceraldehyde 3-phosphate. D-Glyceraldehyde 3-phosphate + Orthophosphate + NAD+ <=> 3-Phospho-D-glyceroyl phosphate + NADH + H+ (R01061, EC 1.2.1.12). Catalysed by glyceraldehyde 3-phosphate dehydrogenase (phosphorylating): TY21A_05940.
Step 4: D-Glyceraldehyde 3-phosphate <=> Glycerone phosphate (R01015, EC 5.3.1.1). Catalysed by triosephosphate isomerase (TIM): tpiA (TY21A_17870).
Step 5: D-Glyceraldehyde 3-phosphate + Glycerone phosphate <=> D-Fructose 1,6-bisphosphate. D-Fructose 1,6-bisphosphate <=> Glycerone phosphate + D-Glyceraldehyde 3-phosphate (R01068, EC 4.1.2.13). Catalysed by fructose-bisphosphate aldolase, class II: TY21A_15105; fructose-bisphosphate aldolase, class I: TY21A_03650.
Step 6: D-Fructose 1,6-bisphosphate <=> D-Fructose 6-phosphate. D-Fructose 1,6-bisphosphate + H2O <=> D-Fructose 6-phosphate + Orthophosphate (R00762, EC 3.1.3.11). Catalysed by fructose-1,6-bisphosphatase II: glpX (TY21A_17850); fructose-1,6-bisphosphatase I: TY21A_22740.
Step 7: D-Fructose 6-phosphate + D-Glyceraldehyde 3-phosphate <=> D-Erythrose 4-phosphate + D-Xylulose 5-phosphate. Reaction R01067 (TY21A_01985, TY21A_02665, TY21A_02670, TY21A_15150), as in step 8 of module M00004.
Step 8: D-Erythrose 4-phosphate + Glycerone phosphate <=> Sedoheptulose 1,7-bisphosphate. Sedoheptulose 1,7-bisphosphate <=> Glycerone phosphate + D-Erythrose 4-phosphate (R01829, EC 4.1.2.13). Catalysed by fructose-bisphosphate aldolase, class II: TY21A_15105; fructose-bisphosphate aldolase, class I: TY21A_03650.
Step 9: From the product of step 7: D-Erythrose 4-phosphate + D-Fructose 6-phosphate <=> Sedoheptulose 7-phosphate + D-Glyceraldehyde 3-phosphate. Reaction R08575 (TY21A_00030, TY21A_01990), as in step 7 of module M00004.
Step 10: From the product of step 8: Sedoheptulose 1,7-bisphosphate <=> Sedoheptulose 7-phosphate. Reaction R01845. No gene is listed for this step.
Step 11: Sedoheptulose 7-phosphate + D-Glyceraldehyde 3-phosphate <=> D-Ribose 5-phosphate + D-Xylulose 5-phosphate. Reaction R01641 (TY21A_01985, TY21A_02665, TY21A_02670, TY21A_15150), as in step 6 of module M00004.
Step 12: D-Ribose 5-phosphate <=> D-Ribulose 5-phosphate. Reaction R01056 (TY21A_15075), as in step 5 of module M00004.
Step 13: From the product of step 11: D-Xylulose 5-phosphate <=> D-Ribulose 5-phosphate. Reaction R01529 (TY21A_17875, TY21A_20460), as in step 4 of module M00004.
Step 14: D-Ribulose 5-phosphate <=> D-Ribulose 1,5-bisphosphate. ATP + D-Ribulose 5-phosphate <=> ADP + D-Ribulose 1,5-bisphosphate (R01523, EC 2.7.1.19). Catalysed by phosphoribulokinase: TY21A_20560.

[Reductive citrate cycle (Arnon-Buchanan cycle) (module M00173, partly present)]
Step 1: Acetyl-CoA <=> Pyruvate. 2 Reduced ferredoxin + Acetyl-CoA + CO2 + 2 H+ <=> 2 Oxidized ferredoxin + Pyruvate + CoA (R01196, EC 1.2.7.1). Catalysed by pyruvate-ferredoxin/flavodoxin oxidoreductase: TY21A_07890. Alternatively: Pyruvate + CoA + Oxidized flavodoxin <=> Acetyl-CoA + CO2 + Reduced flavodoxin (R10866, EC 1.2.8.1). Catalysed by pyruvate-ferredoxin/flavodoxin oxidoreductase: TY21A_07890.
Step 2: Pyruvate <=> Phosphoenolpyruvate. ATP + Pyruvate + H2O <=> AMP + Phosphoenolpyruvate + Orthophosphate (R00199, EC 2.7.9.2). Catalysed by pyruvate, water dikinase: TY21A_06250.
Step 3: Phosphoenolpyruvate <=> Oxaloacetate. Orthophosphate + Oxaloacetate <=> H2O + Phosphoenolpyruvate + CO2 (R00345, EC 4.1.1.31). Catalysed by phosphoenolpyruvate carboxylase: TY21A_17690.
Step 4: Oxaloacetate <=> (S)-Malate. Reaction R00342 (TY21A_16605), as in step 8 of module M00982.
Step 5: (S)-Malate <=> Fumarate. Reaction R01082 (TY21A_06390, TY21A_06775, TY21A_21400, fumC), as in step 7 of module M00982.
Step 6: Fumarate <=> Succinate. Reaction R02164 (sdhA, sdhB, sdhC, sdhD, TY21A_22370, TY21A_22365, TY21A_22360, TY21A_22355), as in step 6 of module M00982.
Step 7: Succinate <=> Succinyl-CoA. ATP + Succinate + CoA <=> ADP + Orthophosphate + Succinyl-CoA (R00405, EC 6.2.1.5). Catalysed by succinyl-CoA synthetase alpha subunit: TY21A_10855; succinyl-CoA synthetase beta subunit: sucC (TY21A_10860).
Step 8: Succinyl-CoA <=> 2-Oxoglutarate. Reaction R01197. No gene is listed for this step.
Step 9: 2-Oxoglutarate <=> Isocitrate. Isocitrate + NADP+ <=> 2-Oxoglutarate + CO2 + NADPH + H+ (R00267, EC 1.1.1.42). Catalysed by isocitrate dehydrogenase: TY21A_08550.
Step 10: Isocitrate <=> cis-Aconitate. Isocitrate <=> cis-Aconitate + H2O (R01900, EC 4.2.1.3). Catalysed by aconitate hydratase: TY21A_08240; aconitate hydratase 2 / 2-methylisocitrate dehydratase: TY21A_00845.
Step 11: cis-Aconitate <=> Citrate. Citrate <=> cis-Aconitate + H2O (R01325, EC 4.2.1.3). Catalysed by aconitate hydratase: TY21A_08240; aconitate hydratase 2 / 2-methylisocitrate dehydratase: TY21A_00845.
Step 12: Citrate <=> (3S)-Citryl-CoA. Reaction R01322. No gene is listed for this step.
Step 13: (3S)-Citryl-CoA <=> Oxaloacetate + Acetyl-CoA. Reaction R00354. No gene is listed for this step.

[Lysine degradation, bacteria, L-lysine => glutarate => succinate/acetyl-CoA (module M00957, partly present)]
Step 1: L-Lysine <=> 5-Aminopentanamide. Reaction R00449. No gene is listed for this step.
Step 2: 5-Aminopentanamide <=> 5-Aminopentanoate. Reaction R02273. No gene is listed for this step.
Step 3: 5-Aminopentanoate <=> 5-Oxopentanoate. Reaction R02274 (TY21A_13610), as in step 4 of module M00956.
Step 4: 5-Oxopentanoate <=> Glutarate. Reaction R02401 (gabD), as in step 5 of module M00956.
Step 5: Glutarate + 2-Oxoglutarate <=> (S)-2-Hydroxyglutarate + Succinate. Reaction R12216 (TY21A_13595), as in step 6 of module M00956.
Step 6: (S)-2-Hydroxyglutarate <=> 2-Oxoglutarate. Reaction R12217 (TY21A_13600), as in step 7 of module M00956.
Step 7: From the product of step 4: Glutarate <=> Glutaryl-CoA. Reaction R13035. No gene is listed for this step.
Step 8: Glutaryl-CoA <=> Crotonoyl-CoA. Reaction R02488. No gene is listed for this step.
Step 9: Crotonoyl-CoA <=> (S)-3-Hydroxybutanoyl-CoA. (S)-3-Hydroxybutanoyl-CoA <=> Crotonoyl-CoA + H2O (R03026, EC 4.2.1.17). Catalysed by 3-hydroxyacyl-CoA dehydrogenase / enoyl-CoA hydratase / 3-hydroxybutyryl-CoA epimerase: fadJ (TY21A_02420); 3-hydroxyacyl-CoA dehydrogenase / enoyl-CoA hydratase / 3-hydroxybutyryl-CoA epimerase / enoyl-CoA isomerase: fadB (TY21A_16800).
Step 10: (S)-3-Hydroxybutanoyl-CoA <=> Acetoacetyl-CoA. (S)-3-Hydroxybutanoyl-CoA + NAD+ <=> Acetoacetyl-CoA + NADH + H+ (R01975, EC 1.1.1.35). Catalysed by 3-hydroxyacyl-CoA dehydrogenase / enoyl-CoA hydratase / 3-hydroxybutyryl-CoA epimerase: fadJ; 3-hydroxyacyl-CoA dehydrogenase / enoyl-CoA hydratase / 3-hydroxybutyryl-CoA epimerase / enoyl-CoA isomerase: fadB.
Step 11: Acetoacetyl-CoA <=> Acetyl-CoA. 2 Acetyl-CoA <=> CoA + Acetoacetyl-CoA (R00238, EC 2.3.1.16, 2.3.1.9). Catalysed by acetyl-CoA C-acetyltransferase: TY21A_14805; acetyl-CoA acyltransferase: fadI (TY21A_02415), fadA (TY21A_16805).

[Homoprotocatechuate degradation, homoprotocatechuate => 2-oxohept-3-enedioate (module M00533, partly present)]
Step 1: 3,4-Dihydroxyphenylacetate <=> 2-Hydroxy-5-carboxymethylmuconate semialdehyde. 3,4-Dihydroxyphenylacetate + Oxygen <=> 2-Hydroxy-5-carboxymethylmuconate semialdehyde (R03303, EC 1.13.11.15). Catalysed by 3,4-dihydroxyphenylacetate 2,3-dioxygenase: TY21A_09240.
Step 2: 2-Hydroxy-5-carboxymethylmuconate semialdehyde <=> 5-Carboxymethyl-2-hydroxymuconate. Reaction R04418. No gene is listed for this step.
Step 3: 5-Carboxymethyl-2-hydroxymuconate <=> 5-Carboxy-2-oxohept-3-enedioate (R04379, EC 5.3.3.10). Catalysed by 5-carboxymethyl-2-hydroxymuconate isomerase: TY21A_09235.
Step 4: 5-Carboxy-2-oxohept-3-enedioate <=> 2-Hydroxyhepta-2,4-dienedioate. 5-Carboxy-2-oxohept-3-enedioate <=> 2-Hydroxyhepta-2,4-dienedioate + CO2 (R04380, EC 4.1.1.68). Catalysed by 5-oxopent-3-ene-1,2,5-tricarboxylate decarboxylase / 2-hydroxyhepta-2,4-diene-1,7-dioate isomerase: TY21A_09255.
Step 5: 2-Hydroxyhepta-2,4-dienedioate <=> 2-Oxohept-3-enedioate. 2-Oxohept-3-enedioate <=> 2-Hydroxyhepta-2,4-dienedioate (R04134, EC 5.3.3.-). Catalysed by 5-oxopent-3-ene-1,2,5-tricarboxylate decarboxylase / 2-hydroxyhepta-2,4-diene-1,7-dioate isomerase: TY21A_09255.

[Galacturonate degradation, bacteria, galacturonate => pyruvate + glyceraldehyde-3P (module M00631, partly present)]
Step 1: D-Galacturonate <=> D-Tagaturonate (R01983, EC 5.3.1.12). Catalysed by glucuronate isomerase: TY21A_15450.
Step 2: D-Tagaturonate <=> D-Altronate. Reaction R02555. No gene is listed for this step.
Step 3: D-Altronate <=> 2-Dehydro-3-deoxy-D-gluconate. D-Altronate <=> 2-Dehydro-3-deoxy-D-gluconate + H2O (R01540, EC 4.2.1.7). Catalysed by altronate dehydratase small subunit: TY21A_11245; altronate dehydratase large subunit: TY21A_11240.
Step 4: 2-Dehydro-3-deoxy-D-gluconate <=> 2-Dehydro-3-deoxy-6-phospho-D-gluconate. ATP + 2-Dehydro-3-deoxy-D-gluconate <=> ADP + 2-Dehydro-3-deoxy-6-phospho-D-gluconate (R01541, EC 2.7.1.45). Catalysed by 2-dehydro-3-deoxygluconokinase: TY21A_19860.
Step 5: 2-Dehydro-3-deoxy-6-phospho-D-gluconate <=> Pyruvate + D-Glyceraldehyde 3-phosphate. Reaction R05605 (TY21A_05060, TY21A_19025), as in step 4 of module M00008.

[Further reactions]
- Acetyl-CoA <=> Malonyl-CoA. ATP + Acetyl-CoA + HCO3- <=> ADP + Orthophosphate + Malonyl-CoA (R00742, EC 6.4.1.2). Catalysed by acetyl-CoA carboxylase, biotin carboxylase subunit: TY21A_16715; acetyl-CoA carboxylase carboxyl transferase subunit alpha: TY21A_01195; acetyl-CoA carboxylase carboxyl transferase subunit beta: TY21A_02535; acetyl-CoA carboxylase biotin carboxyl carrier protein: TY21A_16710.
- 3-Hydroxypropionyl-CoA <=> Propenoyl-CoA. 3-Hydroxypropionyl-CoA <=> Propenoyl-CoA + H2O (R03045, EC 4.2.1.17). Catalysed by 3-hydroxyacyl-CoA dehydrogenase / enoyl-CoA hydratase / 3-hydroxybutyryl-CoA epimerase: fadJ; 3-hydroxyacyl-CoA dehydrogenase / enoyl-CoA hydratase / 3-hydroxybutyryl-CoA epimerase / enoyl-CoA isomerase: fadB.
- Propenoyl-CoA <=> Propanoyl-CoA. Propanoyl-CoA + NADP+ <=> Propenoyl-CoA + NADPH + H+ (R00919, EC 1.3.1.-). Catalysed by acrylyl-CoA reductase (NADPH): TY21A_16695.
- Acetaldehyde <=> Acetyl-CoA. Acetaldehyde + CoA + NAD+ <=> Acetyl-CoA + NADH + H+ (R00228, EC 1.2.1.10). Catalysed by aldehyde dehydrogenase: TY21A_02035; acetaldehyde dehydrogenase / alcohol dehydrogenase: TY21A_08435.
- Oxaloacetate + Acetyl-CoA <=> Citrate. Citrate + CoA <=> Acetyl-CoA + H2O + Oxaloacetate (R00351, EC 2.3.3.1, 2.3.3.5). Catalysed by citrate synthase: gltA (TY21A_10895); 2-methylcitrate synthase: TY21A_12670.
- Isocitrate <=> Oxalosuccinate. Isocitrate + NADP+ <=> Oxalosuccinate + NADPH + H+ (R01899, EC 1.1.1.42). Catalysed by isocitrate dehydrogenase: TY21A_08550.
- Oxalosuccinate <=> 2-Oxoglutarate. Oxalosuccinate <=> 2-Oxoglutarate + CO2 (R00268, EC 1.1.1.42). Catalysed by isocitrate dehydrogenase: TY21A_08550.
- 2-Oxoglutarate <=> L-Glutamate. L-Glutamate + NADP+ + H2O <=> 2-Oxoglutarate + Ammonia + NADPH + H+ (R00248, EC 1.4.1.13, 1.4.1.3, 1.4.1.4). Catalysed by glutamate dehydrogenase (NAD(P)+): TY21A_05525; glutamate dehydrogenase (NADP+): TY21A_05985; glutamate synthase (NADPH) large chain: gltB (TY21A_16460); glutamate synthase (NADPH) small chain: gltD (TY21A_16465).
- L-Lysine <=> D-Lysine (R00460, EC 5.1.1.10). Catalysed by amino-acid racemase: TY21A_14785.
- 2-Oxoadipate <=> (R)-2-Hydroxyglutarate. 2-Oxoadipate + Oxygen <=> (R)-2-Hydroxyglutarate + CO2 (R13011, EC 1.13.11.93). Catalysed by 2-oxoadipate dioxygenase/decarboxylase: TY21A_07780.
- (R)-2-Hydroxyglutarate <=> 2-Oxoglutarate (R13036, EC 1.1.-.-). Catalysed by (R)-2-hydroxyglutarate dehydrogenase: TY21A_06265.
- Glycine <=> L-Serine. 5,10-Methylenetetrahydrofolate + Glycine + H2O <=> Tetrahydrofolate + L-Serine (R00945, EC 2.1.2.1). Catalysed by glycine hydroxymethyltransferase: glyA (TY21A_01530), TY21A_17735.
- Hydroxypyruvate <=> D-Glycerate. D-Glycerate + NAD+ <=> Hydroxypyruvate + NADH + H+ (R01388, EC 1.1.1.81). Catalysed by glyoxylate/hydroxypyruvate/2-ketogluconate reductase: TY21A_19685; glyoxylate/hydroxypyruvate reductase: TY21A_09070.
- D-Glycerate <=> 2-Phospho-D-glycerate. D-Glycerate + ATP <=> 2-Phospho-D-glycerate + ADP (R08572, EC 2.7.1.165). Catalysed by glycerate 2-kinase: TY21A_01890, TY21A_11835, TY21A_14510, TY21A_16050.
- 2-Phospho-D-glycerate <=> Phosphoenolpyruvate. 2-Phospho-D-glycerate <=> Phosphoenolpyruvate + H2O (R00658, EC 4.2.1.11). Catalysed by enolase 1/2/3: eno (TY21A_14425).
- 5-Carboxy-2-pentenoyl-CoA <=> (3S)-3-Hydroxyadipyl-CoA. 5-Carboxy-2-pentenoyl-CoA + H2O <=> (3S)-3-Hydroxyadipyl-CoA (R06942, EC 4.2.1.17). Catalysed by 3-hydroxyacyl-CoA dehydrogenase / enoyl-CoA hydratase / 3-hydroxybutyryl-CoA epimerase: fadJ; 3-hydroxyacyl-CoA dehydrogenase / enoyl-CoA hydratase / 3-hydroxybutyryl-CoA epimerase / enoyl-CoA isomerase: fadB.
- (3S)-3-Hydroxyadipyl-CoA <=> 3-Oxoadipyl-CoA. (3S)-3-Hydroxyadipyl-CoA + NAD+ <=> 3-Oxoadipyl-CoA + NADH + H+ (R06941, EC 1.1.1.35). Catalysed by 3-hydroxyacyl-CoA dehydrogenase / enoyl-CoA hydratase / 3-hydroxybutyryl-CoA epimerase: fadJ; 3-hydroxyacyl-CoA dehydrogenase / enoyl-CoA hydratase / 3-hydroxybutyryl-CoA epimerase / enoyl-CoA isomerase: fadB.
- 3-Oxoadipyl-CoA <=> Succinyl-CoA. Succinyl-CoA + Acetyl-CoA <=> CoA + 3-Oxoadipyl-CoA (R00829, EC 2.3.1.16). Catalysed by acetyl-CoA acyltransferase: fadI, fadA.
- Acetate <=> Acetyl-CoA. ATP + Acetate + CoA <=> AMP + Diphosphate + Acetyl-CoA (R00235, EC 6.2.1.1). Catalysed by acetyl-CoA synthetase: TY21A_21255.
- 10-Formyltetrahydrofolate <=> 5,10-Methenyltetrahydrofolate. 5,10-Methenyltetrahydrofolate + H2O <=> 10-Formyltetrahydrofolate + H+ (R01655, EC 3.5.4.9). Catalysed by methylenetetrahydrofolate dehydrogenase (NADP+) / methenyltetrahydrofolate cyclohydrolase: TY21A_11760.
- 5,10-Methenyltetrahydrofolate <=> 5,10-Methylenetetrahydrofolate. 5,10-Methylenetetrahydrofolate + NADP+ <=> 5,10-Methenyltetrahydrofolate + NADPH (R01220, EC 1.5.1.5). Catalysed by methylenetetrahydrofolate dehydrogenase (NADP+) / methenyltetrahydrofolate cyclohydrolase: TY21A_11760.
- 5,10-Methylenetetrahydrofolate <=> 5-Methyltetrahydrofolate. 5-Methyltetrahydrofolate + NAD+ <=> 5,10-Methylenetetrahydrofolate + NADH + H+ (R07168, EC 1.5.1.54). Catalysed by methylenetetrahydrofolate reductase (NADH): metF (TY21A_17720).
- (2R)-3-Sulfolactate <=> 3-Sulfopyruvate. (2R)-3-Sulfolactate + NAD+ <=> 3-Sulfopyruvate + NADH + H+ (R07136, EC 1.1.1.37). Catalysed by malate dehydrogenase: TY21A_16605.
- D-Galactonate <=> 2-Dehydro-3-deoxy-D-galactonate. D-Galactonate <=> 2-Dehydro-3-deoxy-D-galactonate + H2O (R03033, EC 4.2.1.6). Catalysed by galactonate dehydratase: TY21A_03005.
- L-Aspartate <=> 4-Phospho-L-aspartate. ATP + L-Aspartate <=> ADP + 4-Phospho-L-aspartate (R00480, EC 2.7.2.4). Catalysed by aspartate kinase: TY21A_20975; bifunctional aspartokinase / homoserine dehydrogenase 1: thrA (TY21A_00005); bifunctional aspartokinase / homoserine dehydrogenase 2: metL (TY21A_17755).
- 4-Phospho-L-aspartate <=> L-Aspartate 4-semialdehyde. L-Aspartate 4-semialdehyde + Orthophosphate + NADP+ <=> 4-Phospho-L-aspartate + NADPH + H+ (R02291, EC 1.2.1.11). Catalysed by aspartate-semialdehyde dehydrogenase: TY21A_20250.
- D-Fructose 6-phosphate <=> D-Fructose 1,6-bisphosphate. ATP + D-Fructose 6-phosphate <=> ADP + D-Fructose 1,6-bisphosphate (R00756, EC 2.7.1.11). Catalysed by 6-phosphofructokinase 1: TY21A_17970; 6-phosphofructokinase 2: TY21A_06130.
- Oxaloacetate <=> Phosphoenolpyruvate. ATP + Oxaloacetate <=> ADP + Phosphoenolpyruvate + CO2 (R00341, EC 4.1.1.49). Catalysed by phosphoenolpyruvate carboxykinase (ATP): TY21A_20375.
- (S)-Malate <=> Pyruvate + CO2. (S)-Malate + NADP+ <=> Pyruvate + CO2 + NADPH + H+ (R00216, EC 1.1.1.40). Catalysed by malate dehydrogenase (oxaloacetate-decarboxylating)(NADP+): TY21A_01995.
- Acetaldehyde <=> Acetate. Acetaldehyde + NADP+ + H2O <=> Acetate + NADPH + H+ (R00711, EC 1.2.1.-). Catalysed by aldehyde dehydrogenase: TY21A_19505.
- Ethylene glycol <=> Glycolaldehyde. Ethylene glycol + NAD+ <=> Glycolaldehyde + NADH + H+ (R01781, EC 1.1.1.77). Catalysed by lactaldehyde reductase: TY21A_14575.
- Glycolate <=> Glyoxylate. Glycolate + NADP+ <=> Glyoxylate + NADPH + H+ (R00465, EC 1.1.1.79). Catalysed by glyoxylate/hydroxypyruvate/2-ketogluconate reductase: TY21A_19685; glyoxylate/hydroxypyruvate reductase: TY21A_09070.
- (S)-Malate <=> Glyoxylate. (S)-Malate + CoA <=> Acetyl-CoA + H2O + Glyoxylate (R00472, EC 2.3.3.9). Catalysed by malate synthase: TY21A_20905.
- Pyruvate <=> Phosphoenolpyruvate. ATP + Pyruvate <=> ADP + Phosphoenolpyruvate (R00200, EC 2.7.1.40). Catalysed by pyruvate kinase: TY21A_05040, TY21A_06335.
- Phosphonoacetaldehyde <=> Acetaldehyde. Phosphonoacetaldehyde + H2O <=> Acetaldehyde + Orthophosphate (R00747, EC 3.11.1.1). Catalysed by phosphonoacetaldehyde hydrolase: TY21A_12335.
- Pyruvate <=> Acetyl-CoA. Pyruvate + CoA + NAD+ <=> Acetyl-CoA + CO2 + NADH + H+ (R00209, EC 1.2.1.104). Catalysed by pyruvate dehydrogenase E1 component: aceE (TY21A_00815); dihydrolipoyl dehydrogenase: TY21A_00825; pyruvate dehydrogenase E2 component (dihydrolipoyllysine-residue acetyltransferase): aceF (TY21A_00820).
- Pyruvate <=> Acetyl-CoA. Acetyl-CoA + Formate <=> CoA + Pyruvate (R00212, EC 2.3.1.54). Catalysed by formate C-acetyltransferase: TY21A_09985, TY21A_16020.
- Pyruvate + Succinate semialdehyde <=> 2,4-Dihydroxyhept-2-enedioate. Succinate semialdehyde + Pyruvate <=> 2,4-Dihydroxyhept-2-enedioate (R01647, EC 4.1.2.52). Catalysed by 4-hydroxy-2-oxoheptanedioate aldolase: TY21A_09225.
- Succinate semialdehyde <=> Succinate. Succinate semialdehyde + NAD+ + H2O <=> Succinate + NADH + H+ (R00713, EC 1.2.1.16, 1.2.1.24). Catalysed by succinate-semialdehyde dehydrogenase / glutarate-semialdehyde dehydrogenase: gabD; succinate-semialdehyde dehydrogenase: TY21A_07325.
